Cardiolipin Biosynthesis CL(8:0/8:0/13:0/i-16:0) (SMP0288404)

Organism: Homo sapiens
Category: Metabolite Pathway / Metabolic

Summary:
Cardiolipin (CL) is an important component of the inner mitochondrial membrane where it constitutes about 20% of the total lipid composition. It is essential for the optimal function of numerous enzymes that are involved in mitochondrial energy metabolism (Wikipedia). Cardiolipin biosynthesis occurs mainly in the mitochondria, but there also exists an alternative synthesis route for CDP-diacylglycerol that takes place in the endoplasmic reticulum. This second route may supplement this pathway. All membrane-localized enzymes are coloured dark green in the image. First, dihydroxyacetone phosphate (or glycerone phosphate) from glycolysis is used by the cytosolic enzyme glycerol-3-phosphate dehydrogenase [NAD(+)] to synthesize sn-glycerol 3-phosphate. Second, the mitochondrial outer membrane enzyme glycerol-3-phosphate acyltransferase esterifies an acyl-group to the sn-1 position of sn-glycerol 3-phosphate to form 1-acyl-sn-glycerol 3-phosphate (lysophosphatidic acid or LPA). Third, the enzyme 1-acyl-sn-glycerol-3-phosphate acyltransferase converts LPA into phosphatidic acid (PA or 1,2-diacyl-sn-glycerol 3-phosphate) by esterifying an acyl-group to the sn-2 position of the glycerol backbone. PA is then transferred to the inner mitochondrial membrane to continue cardiolipin synthesis. Fourth, magnesium-dependent phosphatidate cytidylyltransferase catalyzes the conversion of PA into CDP-diacylglycerol. Fifth, CDP-diacylglycerol--glycerol-3-phosphate 3-phosphatidyltransferase synthesizes phosphatidylglycerophosphate (PGP). Sixth, phosphatidylglycerophosphatase and protein-tyrosine phosphatase dephosphorylates PGP to form phosphatidylglycerol (PG). Last, cardiolipin synthase catalyzes the synthesis of cardiolipin by transferring a phosphatidyl group from a second CDP-diacylglycerol to PG. It requires a divalent metal cation cofactor.

References:
PMID 16678169, PMID 21173190, PMID 22409430, PMID 16460752, PMID 24549054, PMID 7772607, PMID 14702039, PMID 17974005